Cardiolipin Biosynthesis CL(18:2(9Z,12Z)/20:4(5Z,8Z,11Z,14Z)/20:2(11Z,14Z)/22:6(4Z,7Z,10Z,13Z,16Z,19Z)) (SMP0218231)

Organism: Homo sapiens
Category: Metabolite Pathway / Metabolic

Description:
Cardiolipin (CL) is an important component of the inner mitochondrial membrane where it constitutes about 20% of the total lipid composition. It is essential for the optimal function of numerous enzymes that are involved in mitochondrial energy metabolism (Wikipedia). Cardiolipin biosynthesis occurs mainly in the mitochondria, but there also exists an alternative synthesis route for CDP-diacylglycerol that takes place in the endoplasmic reticulum. This second route may supplement this pathway. All membrane-localized enzymes are coloured dark green in the image. First, dihydroxyacetone phosphate (or glycerone phosphate) from glycolysis is used by the cytosolic enzyme glycerol-3-phosphate dehydrogenase [NAD(+)] to synthesize sn-glycerol 3-phosphate. Second, the mitochondrial outer membrane enzyme glycerol-3-phosphate acyltransferase esterifies an acyl-group to the sn-1 position of sn-glycerol 3-phosphate to form 1-acyl-sn-glycerol 3-phosphate (lysophosphatidic acid or LPA). Third, the enzyme 1-acyl-sn-glycerol-3-phosphate acyltransferase converts LPA into phosphatidic acid (PA or 1,2-diacyl-sn-glycerol 3-phosphate) by esterifying an acyl-group to the sn-2 position of the glycerol backbone. PA is then transferred to the inner mitochondrial membrane to continue cardiolipin synthesis. Fourth, magnesium-dependent phosphatidate cytidylyltransferase catalyzes the conversion of PA into CDP-diacylglycerol. Fifth, CDP-diacylglycerol--glycerol-3-phosphate 3-phosphatidyltransferase synthesizes phosphatidylglycerophosphate (PGP). Sixth, phosphatidylglycerophosphatase and protein-tyrosine phosphatase dephosphorylates PGP to form phosphatidylglycerol (PG). Last, cardiolipin synthase catalyzes the synthesis of cardiolipin by transferring a phosphatidyl group from a second CDP-diacylglycerol to PG. It requires a divalent metal cation cofactor.

References:
PMID 16678169, PMID 21173190, PMID 22409430, PMID 16460752, PMID 24549054, PMID 7772607, PMID 14702039, PMID 17974005